# Cardiolipin Biosynthesis CL(10:0/15:0/18:2(9Z,11Z)/a-25:0) (SMP0599756)

Organism: Rattus norvegicus
Category: Metabolite Pathway / Metabolic
Propagated by homology from SMP0177896

## Summary
Cardiolipin (CL) is an important component of the inner mitochondrial membrane where it constitutes about 20% of the total lipid composition. It is essential for the optimal function of numerous enzymes that are involved in mitochondrial energy metabolism (Wikipedia). Cardiolipin biosynthesis occurs mainly in the mitochondria, but there also exists an alternative synthesis route for CDP-diacylglycerol that takes place in the endoplasmic reticulum. This second route may supplement this pathway. All membrane-localized enzymes are coloured dark green in the image. First, dihydroxyacetone phosphate (or glycerone phosphate) from glycolysis is used by the cytosolic enzyme glycerol-3-phosphate dehydrogenase [NAD(+)] to synthesize sn-glycerol 3-phosphate. Second, the mitochondrial outer membrane enzyme glycerol-3-phosphate acyltransferase esterifies an acyl-group to the sn-1 position of sn-glycerol 3-phosphate to form 1-acyl-sn-glycerol 3-phosphate (lysophosphatidic acid or LPA). Third, the enzyme 1-acyl-sn-glycerol-3-phosphate acyltransferase converts LPA into phosphatidic acid (PA or 1,2-diacyl-sn-glycerol 3-phosphate) by esterifying an acyl-group to the sn-2 position of the glycerol backbone. PA is then transferred to the inner mitochondrial membrane to continue cardiolipin synthesis. Fourth, magnesium-dependent phosphatidate cytidylyltransferase catalyzes the conversion of PA into CDP-diacylglycerol. Fifth, CDP-diacylglycerol--glycerol-3-phosphate 3-phosphatidyltransferase synthesizes phosphatidylglycerophosphate (PGP). Sixth, phosphatidylglycerophosphatase and protein-tyrosine phosphatase dephosphorylates PGP to form phosphatidylglycerol (PG). Last, cardiolipin synthase catalyzes the synthesis of cardiolipin by transferring a phosphatidyl group from a second CDP-diacylglycerol to PG. It requires a divalent metal cation cofactor.

## References
PMID 15057822, PMID 22673903, PMID 15489334, PMID 15632090